# Metabolic pathways - Oratosquilla oratoria (Japanese mantis shrimp) (part 4 of 7)
KEGG pathway oot01100
Organism: Oratosquilla oratoria (Japanese mantis shrimp) (Eukaryotes > Animals > other Arthropods > Crustaceans)
The steps and any description are KEGG's general ones. This genome's genes are matched to them by orthology.
Only part of this genome's gene assignments is listed here.

## Further reactions
  (25R)-3alpha,7alpha,12alpha-Trihydroxy-5beta-cholestan-26-oyl-CoA <=> (25S)-3alpha,7alpha,12alpha-Trihydroxy-5beta-cholestan-26-oyl-CoA (R08734, EC 5.1.99.4). Catalysed by alpha-methylacyl-CoA racemase: Amacr (143039292).
  (25R)-3alpha,7alpha-Dihydroxy-5beta-cholestanoyl-CoA <=> (25S)-3alpha,7alpha-Dihydroxy-5beta-cholestanoyl-CoA (R08739, EC 5.1.99.4). Catalysed by alpha-methylacyl-CoA racemase: Amacr.
  5-Dehydroavenasterol <=> Isofucosterol (R07487, EC 1.3.1.21). Catalysed by 7-dehydrocholesterol reductase: 143021901.
  5-Dehydroepisterol <=> 24-Methylenecholesterol (R07492, EC 1.3.1.21). Catalysed by 7-dehydrocholesterol reductase: 143021901.
  (3S)-Citramalyl-CoA <=> Acetyl-CoA + Pyruvate (R00237, EC 4.1.3.25). Catalysed by (S)-citramalyl-CoA lyase: 143024593.
  7-Dehydrocholesterol <=> Cholesterol. Cholesterol + NAD+ <=> 7-Dehydrocholesterol + NADH + H+ (R01451, EC 1.3.1.21). Catalysed by 7-dehydrocholesterol reductase: 143021901.
  7-Dehydrocholesterol <=> Cholesterol. Cholesterol + NADP+ <=> 7-Dehydrocholesterol + NADPH + H+ (R01456, EC 1.3.1.21). Catalysed by 7-dehydrocholesterol reductase: 143021901.
  OPC8-CoA <=> trans-2-Enoyl-OPC8-CoA. OPC8-CoA + FAD <=> trans-2-Enoyl-OPC8-CoA + FADH2 (R07888, EC 1.3.3.6). Catalysed by acyl-CoA oxidase: 143036734.
  OPC6-CoA <=> trans-2-Enoyl-OPC6-CoA. OPC6-CoA + FAD <=> trans-2-Enoyl-OPC6-CoA + FADH2 (R07892, EC 1.3.3.6). Catalysed by acyl-CoA oxidase: 143036734.
  OPC4-CoA <=> trans-2-Enoyl-OPC4-CoA. OPC4-CoA + FAD <=> trans-2-Enoyl-OPC4-CoA + FADH2 (R07896, EC 1.3.3.6). Catalysed by acyl-CoA oxidase: 143036734.
  4-Coumarate <=> p-Coumaroyl-CoA. ATP + 4-Coumarate + CoA <=> AMP + Diphosphate + p-Coumaroyl-CoA (R01616, EC 6.2.1.12). Catalysed by 4-coumarate--CoA ligase: 143032385, 143033720, 143038639.
  Pyruvate <=> Oxaloacetate. ATP + Pyruvate + HCO3- <=> ADP + Orthophosphate + Oxaloacetate (R00344, EC 6.4.1.1). Catalysed by pyruvate carboxylase: PCB (143035089).
  Citrate <=> Acetyl-CoA. ATP + Citrate + CoA <=> ADP + Orthophosphate + Acetyl-CoA + Oxaloacetate (R00352, EC 2.3.3.8). Catalysed by ATP citrate (pro-S)-lyase: ATPCL (143024692).
  2-Oxoglutarate <=> L-Glutamate. L-Glutamate + NADP+ + H2O <=> 2-Oxoglutarate + Ammonia + NADPH + H+ (R00248, EC 1.4.1.3). Catalysed by glutamate dehydrogenase (NAD(P)+): Gdh (143018043).
  7,8-Dihydroneopterin 3'-triphosphate <=> 7,8-Dihydroneopterin. 7,8-Dihydroneopterin 3'-triphosphate + 3 H2O <=> 7,8-Dihydroneopterin + 3 Orthophosphate (R04620, EC 3.1.3.1). Catalysed by alkaline phosphatase: 143037477.
  Dihydropteroate <=> Dihydrofolate. ATP + Dihydropteroate + L-Glutamate <=> ADP + Orthophosphate + Dihydrofolate (R02237, EC 6.3.2.17). Catalysed by folylpolyglutamate synthase: 143032900.
  3-Methyl-2-oxobutanoic acid <=> L-Valine. L-Valine + 2-Oxoglutarate <=> 3-Methyl-2-oxobutanoic acid + L-Glutamate (R01214, EC 2.6.1.42). Catalysed by branched-chain amino acid aminotransferase: Bcat.
  (S)-3-Methyl-2-oxopentanoic acid <=> L-Isoleucine. L-Isoleucine + 2-Oxoglutarate <=> (S)-3-Methyl-2-oxopentanoic acid + L-Glutamate (R02199, EC 2.6.1.42). Catalysed by branched-chain amino acid aminotransferase: Bcat.
  Dolichyl phosphate D-mannose + [Protein]-L-serine <=> (Man)1 (Ser/Thr)1. Dolichyl phosphate D-mannose + [Protein]-L-serine <=> Dolichyl phosphate + G13027 (R07620, EC 2.4.1.109). Catalysed by dolichyl-phosphate-mannose-protein mannosyltransferase: tw (143021051).
  (GlcNAc)1 (Man)1 (Ser/Thr)1 <=> O-mannose core M3. G13087 + UDP-N-acetyl-D-galactosamine <=> O-mannose core M3 + UDP (R12292, EC 2.4.1.313). Catalysed by beta-1,3-N-acetylgalactosaminyltransferase 2: 143021469.
  O-mannose core M3 <=> Phospho-core M3. O-mannose core M3 + ATP <=> Phospho-core M3 + ADP (R12293, EC 2.7.1.183). Catalysed by glycoprotein-mannosyl O6-kinase: 143038287.
  (GalNAc)1 (GlcNAc)1 (Man)1 (Rib-ol)1 (P)2 (Ser/Thr)1 <=> (GalNAc)1 (GlcNAc)1 (Man)1 (Rib-ol)2 (P)3 (Ser/Thr)1. G13093 + CDP-ribitol <=> G13094 + CMP (R12295, EC 2.7.8.-). Catalysed by fukutin-related protein: 143040654.
  5-Phospho-alpha-D-ribose 1-diphosphate <=> 1-(5-Phospho-D-ribosyl)-ATP. 1-(5-Phospho-D-ribosyl)-ATP + Diphosphate <=> ATP + 5-Phospho-alpha-D-ribose 1-diphosphate (R01071, EC 2.4.2.17). Catalysed by ATP phosphoribosyltransferase: 143023271.
  3-(Imidazol-4-yl)-2-oxopropyl phosphate <=> L-Histidinol phosphate. L-Histidinol phosphate + 2-Oxoglutarate <=> 3-(Imidazol-4-yl)-2-oxopropyl phosphate + L-Glutamate (R03243, EC 2.6.1.9). Catalysed by histidinol-phosphate aminotransferase: 143023274.
  L-Histidinol <=> L-Histidinal. L-Histidinol + NAD+ <=> L-Histidinal + NADH + H+ (R03012, EC 1.1.1.23). Catalysed by histidinol dehydrogenase: 143023273.
  L-Histidinal <=> L-Histidine. L-Histidinal + H2O + NAD+ <=> L-Histidine + NADH + H+ (R01163, EC 1.1.1.23). Catalysed by histidinol dehydrogenase: 143023273.
  D-Glycerate <=> 2-Phospho-D-glycerate. D-Glycerate + ATP <=> 2-Phospho-D-glycerate + ADP (R08572, EC 2.7.1.165). Catalysed by glycerate 2-kinase: 143027737.
  UDP-3-O-(3-hydroxytetradecanoyl)-N-acetylglucosamine <=> UDP-3-O-(3-hydroxytetradecanoyl)-D-glucosamine. UDP-3-O-(3-hydroxytetradecanoyl)-N-acetylglucosamine + H2O <=> UDP-3-O-(3-hydroxytetradecanoyl)-D-glucosamine + Acetate (R04587, EC 3.5.1.108). Catalysed by UDP-3-O-[3-hydroxymyristoyl] N-acetylglucosamine deacetylase: 143023297.
  Malonyl-[acp] methyl ester <=> 3-Ketoglutaryl-[acp] methyl ester. Malonyl-[acp] methyl ester + Malonyl-[acyl-carrier protein] <=> 3-Ketoglutaryl-[acp] methyl ester + CO2 + Acyl-carrier protein (R10115, EC 2.3.1.179). Catalysed by 3-oxoacyl-[acyl-carrier-protein] synthase II: 143037887.
  Glutaryl-[acp] methyl ester <=> 3-Ketopimeloyl-[acp] methyl ester. Glutaryl-[acp] methyl ester + Malonyl-[acyl-carrier protein] <=> 3-Ketopimeloyl-[acp] methyl ester + CO2 + Acyl-carrier protein (R10119, EC 2.3.1.179). Catalysed by 3-oxoacyl-[acyl-carrier-protein] synthase II: 143037887.
  Uridine <=> alpha-D-Ribose 1-phosphate. Uridine + Orthophosphate <=> Uracil + alpha-D-Ribose 1-phosphate (R01876, EC 2.4.2.3). Catalysed by uridine phosphorylase: 143027655.
  Riboflavin <=> FMN. ATP + Riboflavin <=> ADP + FMN (R00549, EC 2.7.1.26). Catalysed by riboflavin kinase: Rfk (143018117).
  FMN <=> FAD. ATP + FMN <=> Diphosphate + FAD (R00161, EC 2.7.7.2). Catalysed by FAD synthetase: 143021921.
  1-Phosphatidyl-D-myo-inositol <=> (GlcNAc)1 (Ino-P)1. UDP-N-acetyl-D-glucosamine + 1-Phosphatidyl-D-myo-inositol <=> UDP + G00143 (R05916, EC 2.4.1.198). Catalysed by phosphatidylinositol N-acetylglucosaminyltransferase subunit A: PIG-A (143035885); phosphatidylinositol N-acetylglucosaminyltransferase subunit H: 143038630; phosphatidylinositol N-acetylglucosaminyltransferase subunit C: PIG-C (143034508).
  (GlcNAc)1 (Ino-P)1 <=> (GlcN)1 (Ino-P)1. G00143 + H2O <=> G00144 + Acetate (R05917, EC 3.5.1.89). Catalysed by N-acetylglucosaminylphosphatidylinositol deacetylase: PIG-L (143021896).
  (GlcN)1 (Ino(acyl)-P)1 <=> (GlcN)1 (Ino(acyl)-P)1 (Man)1. Dolichyl phosphate D-mannose + G00145 <=> Dolichyl phosphate + G00146 (R05919, EC 2.4.1.-). Catalysed by GPI mannosyltransferase 1 subunit M: PIG-M (143027062); GPI mannosyltransferase 1 subunit X: PIG-X (143038439).
  (GlcN)1 (Ino(acyl)-P)1 (Man)2 <=> (GlcN)1 (Ino(acyl)-P)1 (Man)2 (EtN)1 (P)1. G13128 + Phosphatidylethanolamine <=> G00148 + 1,2-Diacyl-sn-glycerol (R12351, EC 2.7.-.-). Catalysed by GPI ethanolamine phosphate transferase 1: PIG-N (143036585).
  (GlcN)1 (Ino(acyl)-P)1 (Man)3 (EtN)2 (P)2 <=> (GlcN)1 (Ino(acyl)-P)1 (Man)3 (EtN)3 (P)3. Phosphatidylethanolamine + G13044 <=> 1,2-Diacyl-sn-glycerol + G13152 (R12702, EC 2.7.-.-). Catalysed by ethanolamine phosphate transferase 2 subunit G: 143021912.
  meso-2,6-Diaminoheptanedioate <=> L-Lysine. meso-2,6-Diaminoheptanedioate <=> L-Lysine + CO2 (R00451, EC 4.1.1.20). Catalysed by diaminopimelate decarboxylase: 143018211.
  D-Xylulose <=> D-Xylulose 5-phosphate. ATP + D-Xylulose <=> ADP + D-Xylulose 5-phosphate (R01639, EC 2.7.1.17). Catalysed by xylulokinase: 143034065.
  L-Cystathionine <=> L-Homocysteine. L-Cystathionine + H2O <=> L-Homocysteine + Ammonia + Pyruvate (R01286, EC 4.4.1.13). Catalysed by kynurenine---oxoglutarate transaminase / cysteine-S-conjugate beta-lyase / glutamine---phenylpyruvate transaminase: Kyat (143024781).
  L-Homocysteine <=> L-Methionine. 5-Methyltetrahydrofolate + L-Homocysteine <=> Tetrahydrofolate + L-Methionine (R00946, EC 2.1.1.13). Catalysed by 5-methyltetrahydrofolate--homocysteine methyltransferase: 143025329.
  Cob(II)yrinate a,c diamide <=> Adenosyl cobyrinate a,c diamide. 2 ATP + 2 Cob(II)yrinate a,c diamide + [Reduced NADPH---hemoprotein reductase] <=> 2 Triphosphate + 2 Adenosyl cobyrinate a,c diamide + [Oxidized NADPH---hemoprotein reductase] (R12184, EC 2.5.1.17). Catalysed by cob(I)alamin adenosyltransferase: 143026998.
  (GlcNAc)3 (Man)5 (Asn)1 <=> (GlcNAc)3 (Man)3 (Asn)1. G00013 + 2 H2O <=> G00014 + 2 alpha-D-Mannose (R05984, EC 3.2.1.114). Catalysed by alpha-mannosidase II: 143028241.
  (GlcNAc)4 (Man)3 (Asn)1 <=> (GlcNAc)5 (Man)3 (Asn)1. UDP-N-acetyl-D-glucosamine + G00015 <=> UDP + G00020 (R05987, EC 2.4.1.145). Catalysed by alpha-1,3-mannosylglycoprotein beta-1,4-N-acetylglucosaminyltransferase A/B: Mgat4a (143021519).
  (GlcNAc)6 (Man)3 (Asn)1 <=> (GlcNAc)7 (Man)3 (Asn)1. UDP-N-acetyl-D-glucosamine + G00021 <=> UDP + G00022 (R05992, EC 2.4.1.201). Catalysed by alpha-1,3-mannosylglycoprotein beta-1,4-N-acetylglucosaminyltransferase C: 143033047.
  (GlcA)2 (GlcN)1 (GlcNAc)1 (S)3 <=> (GlcA)2 (GlcN)1 (GlcNAc)1 (S)2. G13036 + H2O <=> G13037 + Sulfate (R07814, EC 3.10.1.1). Catalysed by N-sulfoglucosamine sulfohydrolase: Sgsh (143035260).
  (GlcA)2 (GlcN)1 (GlcNAc)1 (S)2 <=> (GlcA)2 (GlcNAc)2 (S)2. Acetyl-CoA + G13037 <=> CoA + G13038 (R07815, EC 2.3.1.78). Catalysed by heparan-alpha-glucosaminide N-acetyltransferase: Hgsnat (143020287).
  (GlcA)2 (GlcNAc)2 (S)2 <=> (GlcA)2 (GlcNAc)1 (S)2. G13038 + H2O <=> G13039 + N-Acetyl-D-glucosamine (R07816, EC 3.2.1.50). Catalysed by alpha-N-acetylglucosaminidase: Naglu (143032290).
  (GlcA)1 (GlcNAc)1 (S)1 <=> (GlcA)1 (GlcNAc)1. G09660 + H2O <=> G02632 + Sulfate (R07819, EC 3.1.6.14). Catalysed by N-acetylglucosamine-6-sulfatase: 143035167.
  5-Carboxy-2-pentenoyl-CoA <=> (3S)-3-Hydroxyadipyl-CoA. 5-Carboxy-2-pentenoyl-CoA + H2O <=> (3S)-3-Hydroxyadipyl-CoA (R06942, EC 4.2.1.17). Catalysed by enoyl-CoA hydratase: Echs1.
  (3S)-3-Hydroxyadipyl-CoA <=> 3-Oxoadipyl-CoA. (3S)-3-Hydroxyadipyl-CoA + NAD+ <=> 3-Oxoadipyl-CoA + NADH + H+ (R06941, EC 1.1.1.35). Catalysed by 3-hydroxyacyl-CoA dehydrogenase: 143020336.
  Nicotinate D-ribonucleotide <=> Deamino-NAD+. ATP + Nicotinate D-ribonucleotide <=> Diphosphate + Deamino-NAD+ (R03005, EC 2.7.7.1, 2.7.7.18). Catalysed by nicotinamide mononucleotide adenylyltransferase: Nmnat (143033847).
  2-Phospho-4-(cytidine 5'-diphospho)-2-C-methyl-D-erythritol <=> 2-C-Methyl-D-erythritol 2,4-cyclodiphosphate. 2-Phospho-4-(cytidine 5'-diphospho)-2-C-methyl-D-erythritol <=> 2-C-Methyl-D-erythritol 2,4-cyclodiphosphate + CMP (R05637, EC 4.6.1.12). Catalysed by 2-C-methyl-D-erythritol 2,4-cyclodiphosphate synthase: 143023179.
  Oxaloacetate <=> L-Aspartate. L-Aspartate + 2-Oxoglutarate <=> Oxaloacetate + L-Glutamate (R00355, EC 2.6.1.1). Catalysed by aspartate aminotransferase, cytoplasmic: 143027633; aspartate aminotransferase, mitochondrial: Got2 (143027216).
  Pyruvate <=> L-Alanine. L-Alanine + 2-Oxoglutarate <=> Pyruvate + L-Glutamate (R00258, EC 2.6.1.2). Catalysed by alanine transaminase: 143025582.
  Glycine <=> 5-Aminolevulinate. Succinyl-CoA + Glycine <=> 5-Aminolevulinate + CoA + CO2 (R00830, EC 2.3.1.37). Catalysed by 5-aminolevulinate synthase: Alas (143020681).
  L-Citrulline + L-Aspartate <=> N-(L-Arginino)succinate. ATP + L-Citrulline + L-Aspartate <=> AMP + Diphosphate + N-(L-Arginino)succinate (R01954, EC 6.3.4.5). Catalysed by argininosuccinate synthase: Ass (143035862).
  Pantetheine 4'-phosphate <=> Dephospho-CoA. ATP + Pantetheine 4'-phosphate <=> Diphosphate + Dephospho-CoA (R03035, EC 2.7.7.3). Catalysed by phosphopantetheine adenylyltransferase / dephospho-CoA kinase: Ppat-Dpck (143037573).
  7,8-Dihydroneopterin 3'-triphosphate <=> 6-Carboxy-5,6,7,8-tetrahydropterin. 7,8-Dihydroneopterin 3'-triphosphate + H2O <=> 6-Carboxy-5,6,7,8-tetrahydropterin + Acetaldehyde + Triphosphate (R09959, EC 4.1.2.50). Catalysed by 6-pyruvoyltetrahydropterin/6-carboxytetrahydropterin synthase: pr (143018571).
  Phosphoenolpyruvate + D-Erythrose 4-phosphate <=> 2-Dehydro-3-deoxy-D-arabino-heptonate 7-phosphate. Phosphoenolpyruvate + D-Erythrose 4-phosphate + H2O <=> 2-Dehydro-3-deoxy-D-arabino-heptonate 7-phosphate + Orthophosphate (R01826, EC 2.5.1.54). Catalysed by 3-deoxy-7-phosphoheptulonate synthase: 143023272.
  Acetate <=> Acetyl-CoA. ATP + Acetate + CoA <=> AMP + Diphosphate + Acetyl-CoA (R00235, EC 6.2.1.1). Catalysed by acetyl-CoA synthetase: 143035295, AcCoAS (143038888).
  2-Oxo-3-hydroxy-4-phosphobutanoate <=> O-Phospho-4-hydroxy-L-threonine. O-Phospho-4-hydroxy-L-threonine + 2-Oxoglutarate <=> 2-Oxo-3-hydroxy-4-phosphobutanoate + L-Glutamate (R05085, EC 2.6.1.52). Catalysed by phosphoserine aminotransferase: 143033277.
  Pyridoxine phosphate <=> Pyridoxal phosphate. Pyridoxine phosphate + Oxygen <=> Hydrogen peroxide + Pyridoxal phosphate (R00278, EC 1.4.3.5). Catalysed by pyridoxamine 5'-phosphate oxidase: 143027626.
  Thiamin monophosphate <=> Thiamine. Thiamin monophosphate + H2O <=> Thiamine + Orthophosphate (R02135, EC 3.1.3.1, 3.1.3.2). Catalysed by alkaline phosphatase: 143037477; low molecular weight phosphotyrosine protein phosphatase: 143019928.
  Thiamine <=> Thiamin diphosphate. ATP + Thiamine <=> AMP + Thiamin diphosphate (R00619, EC 2.7.6.2). Catalysed by thiamine pyrophosphokinase: 143032361.
  L-Tryptophan <=> Tryptamine. L-Tryptophan <=> Tryptamine + CO2 (R00685, EC 4.1.1.105, 4.1.1.28). Catalysed by aromatic-L-amino-acid/L-tryptophan decarboxylase: Ddc.
  2-trans,6-trans-Farnesal <=> Farnesoic acid. 2-trans,6-trans-Farnesal + NAD+ + H2O <=> Farnesoic acid + NADH + H+ (R08146, EC 1.2.1.3). Catalysed by aldehyde dehydrogenase (NAD+): 143038575.
  Farnesoic acid <=> Methyl farnesoate. Farnesoic acid + S-Adenosyl-L-methionine <=> Methyl farnesoate + S-Adenosyl-L-homocysteine (R08147, EC 2.1.1.325). Catalysed by farsoic acid methyltransferase: 143025481.
  Pregnenolone <=> Progesterone. Pregnenolone + NAD+ <=> Progesterone + NADH + H+ (R02216, EC 1.1.1.145, 5.3.3.1). Catalysed by 3beta-hydroxy-Delta5-steroid dehydrogenase / steroid Delta-isomerase: 143025397.
  Tn antigen <=> Thomsen-Friedenreich antigen. UDP-D-galactose + Tn antigen <=> UDP + Thomsen-Friedenreich antigen (R05908, EC 2.4.1.122). Catalysed by glycoprotein-N-acetylgalactosamine 3-beta-galactosyltransferase: 143038862.
  Urocanate <=> 4-Imidazolone-5-propanoate. 4-Imidazolone-5-propanoate <=> Urocanate + H2O (R02914, EC 4.2.1.49). Catalysed by urocanate hydratase: 143028256.
  4-Imidazolone-5-propanoate <=> N-Formimino-L-glutamate. 4-Imidazolone-5-propanoate + H2O <=> N-Formimino-L-glutamate (R02288, EC 3.5.2.7). Catalysed by imidazolonepropionase: 143024068.
  7,8-Dihydroneopterin 3'-triphosphate <=> 6-Pyruvoyltetrahydropterin. 7,8-Dihydroneopterin 3'-triphosphate <=> 6-Pyruvoyltetrahydropterin + Triphosphate (R04286, EC 4.2.3.12). Catalysed by 6-pyruvoyltetrahydropterin/6-carboxytetrahydropterin synthase: pr.
  N-Acetyl-D-mannosamine 6-phosphate <=> N-Acetylneuraminate 9-phosphate. N-Acetylneuraminate 9-phosphate + Orthophosphate <=> N-Acetyl-D-mannosamine 6-phosphate + Phosphoenolpyruvate + H2O (R04435, EC 2.5.1.56, 2.5.1.57). Catalysed by sialic acid synthase: NANS (143040298).
  L-Tyrosine <=> Tyramine. L-Tyrosine <=> Tyramine + CO2 (R00736, EC 4.1.1.28). Catalysed by aromatic-L-amino-acid/L-tryptophan decarboxylase: Ddc.
  (2R)-3-Sulfolactate <=> 3-Sulfopyruvate. (2R)-3-Sulfolactate + NAD+ <=> 3-Sulfopyruvate + NADH + H+ (R07136, EC 1.1.1.37). Catalysed by malate dehydrogenase: Mdh2.
  N-Acetylornithine <=> L-Ornithine. N-Acetylornithine + H2O <=> Acetate + L-Ornithine (R00669, EC 3.5.1.14). Catalysed by aminoacylase: 143036577.
  L-Tyrosine <=> 3-(4-Hydroxyphenyl)pyruvate. L-Tyrosine + 2-Oxoglutarate <=> 3-(4-Hydroxyphenyl)pyruvate + L-Glutamate (R00734, EC 2.6.1.1, 2.6.1.5, 2.6.1.9). Catalysed by tyrosine aminotransferase: 143038013; histidinol-phosphate aminotransferase: 143023274; aspartate aminotransferase, cytoplasmic: 143027633; aspartate aminotransferase, mitochondrial: Got2; bifunctional aspartate aminotransferase and glutamate/aspartate-prephenate aminotransferase: 143021043.
  4-Fumarylacetoacetate <=> Acetoacetate + Fumarate. Acetoacetate + Fumarate <=> 4-Fumarylacetoacetate + H2O (R01364, EC 3.7.1.2). Catalysed by fumarylacetoacetase: Faa (143037514).
  L-Aspartate <=> beta-Alanine. L-Aspartate <=> beta-Alanine + CO2 (R00489, EC 4.1.1.15). Catalysed by glutamate decarboxylase: Gad1.
  Pantothenate <=> D-4'-Phosphopantothenate. ATP + Pantothenate <=> ADP + D-4'-Phosphopantothenate (R03018, EC 2.7.1.33). Catalysed by type II pantothenate kinase: fbl (143022956).
  D-4'-Phosphopantothenate <=> (R)-4'-Phosphopantothenoyl-L-cysteine. ATP + D-4'-Phosphopantothenate + L-Cysteine <=> AMP + Diphosphate + (R)-4'-Phosphopantothenoyl-L-cysteine (R04230, EC 6.3.2.51). Catalysed by phosphopantothenate---cysteine ligase (ATP): Ppcs (143021408).
  Dephospho-CoA <=> CoA. ATP + Dephospho-CoA <=> ADP + CoA (R00130, EC 2.7.1.24). Catalysed by phosphopantetheine adenylyltransferase / dephospho-CoA kinase: Ppat-Dpck.
  (GalNAc)2 (GlcA)1 (S)2 <=> (GalNAc)2 (GlcA)1 (S)1. G12336 + H2O <=> G13043 + Sulfate (R07823, EC 3.1.6.12). Catalysed by arylsulfatase B: 143024923.
  Acetoacetate <=> (R)-3-Hydroxybutanoate. (R)-3-Hydroxybutanoate + NAD+ <=> Acetoacetate + NADH + H+ (R01361, EC 1.1.1.30). Catalysed by 3-hydroxybutyrate dehydrogenase: 143029113.
  UDP-glucose <=> Amylose. UDP-glucose + Amylose <=> UDP + Amylose (R00292, EC 2.4.1.11). Catalysed by glycogen synthase: Glys (143037618); glycogenin: Gyg (143029826).
  Sarcosine <=> Glycine. Sarcosine + H2O + Oxygen <=> Glycine + Formaldehyde + Hydrogen peroxide (R00610, EC 1.5.3.1). Catalysed by sarcosine oxidase / L-pipecolate oxidase: 143032474.
  3-Aminopropanal <=> beta-Alanine. 3-Aminopropanal + NAD+ + H2O <=> beta-Alanine + NADH + H+ (R00904, EC 1.2.1.3). Catalysed by aldehyde dehydrogenase (NAD+): 143038575; aldehyde dehydrogenase family 9 member A1: 143022425; aldehyde dehydrogenase family 7 member A1: Aldh7A1.
  GDP-mannose <=> GDP-4-dehydro-6-deoxy-D-mannose. GDP-mannose <=> GDP-4-dehydro-6-deoxy-D-mannose + H2O (R00888, EC 4.2.1.47). Catalysed by GDPmannose 4,6-dehydratase: Gmd (143027170).
  1D-myo-Inositol 1,3,4,5-tetrakisphosphate <=> 1D-myo-Inositol 1,3,4-trisphosphate. 1D-myo-Inositol 1,3,4,5-tetrakisphosphate + H2O <=> 1D-myo-Inositol 1,3,4-trisphosphate + Orthophosphate (R03430, EC 3.1.3.56). Catalysed by inositol polyphosphate 5-phosphatase INPP5J/K: 143020989.
  1D-myo-Inositol 1,3,4-trisphosphate <=> D-myo-Inositol 3,4-bisphosphate. 1D-myo-Inositol 1,3,4-trisphosphate + H2O <=> D-myo-Inositol 3,4-bisphosphate + Orthophosphate (R03427, EC 3.1.3.57). Catalysed by inositol polyphosphate 1-phosphatase: Ipp (143035119).
  Glycerone <=> Glycerone phosphate. ATP + Glycerone <=> ADP + Glycerone phosphate (R01011, EC 2.7.1.29). Catalysed by triose/dihydroxyacetone kinase / FAD-AMP lyase (cyclizing): 143025629.
  D-Ribulose 5-phosphate <=> D-Arabinose 5-phosphate. D-Arabinose 5-phosphate <=> D-Ribulose 5-phosphate (R01530, EC 5.3.1.13). Catalysed by arabinose-5-phosphate isomerase: 143023268.
  2,5-Dioxopentanoate <=> 2-Oxoglutarate. 2,5-Dioxopentanoate + NADP+ + H2O <=> 2-Oxoglutarate + NADPH + H+ (R00264, EC 1.2.1.3). Catalysed by aldehyde dehydrogenase (NAD+): 143038575.
  L-Ornithine <=> L-Glutamate 5-semialdehyde. L-Ornithine + 2-Oxoglutarate <=> L-Glutamate 5-semialdehyde + L-Glutamate (R00667, EC 2.6.1.13). Catalysed by ornithine--oxo-acid transaminase: Oat (143040744).
  GMP <=> Guanosine. GMP + H2O <=> Guanosine + Orthophosphate (R01227, EC 3.1.3.5). Catalysed by 5'-nucleotidase: 143037583; 5'-nucleotidase: 143037526.
  Phenylpyruvate <=> L-Phenylalanine. L-Phenylalanine + 2-Oxoglutarate <=> Phenylpyruvate + L-Glutamate (R00694, EC 2.6.1.1, 2.6.1.5, 2.6.1.9). Catalysed by tyrosine aminotransferase: 143038013; histidinol-phosphate aminotransferase: 143023274; aspartate aminotransferase, cytoplasmic: 143027633; aspartate aminotransferase, mitochondrial: Got2; bifunctional aspartate aminotransferase and glutamate/aspartate-prephenate aminotransferase: 143021043.
  Prephenate <=> L-Arogenate. Oxaloacetate + L-Arogenate <=> L-Aspartate + Prephenate (R01731, EC 2.6.1.78). Catalysed by bifunctional aspartate aminotransferase and glutamate/aspartate-prephenate aminotransferase: 143021043.
  Prephenate <=> L-Arogenate. L-Arogenate + 2-Oxoglutarate <=> Prephenate + L-Glutamate (R07276, EC 2.6.1.79). Catalysed by bifunctional aspartate aminotransferase and glutamate/aspartate-prephenate aminotransferase: 143021043.
  D-Mannose 6-phosphate <=> 3-Deoxy-D-glycero-D-galacto-non-2-ulopyranosonate 9-phosphate. Phosphoenolpyruvate + D-Mannose 6-phosphate + H2O <=> 3-Deoxy-D-glycero-D-galacto-non-2-ulopyranosonate 9-phosphate + Orthophosphate (R11439, EC 2.5.1.132). Catalysed by sialic acid synthase: NANS.
  UDP-glucuronate <=> UDP-D-xylose. UDP-glucuronate <=> UDP-D-xylose + CO2 (R01384, EC 4.1.1.35). Catalysed by UDP-glucuronate decarboxylase: Uxs (143027186).
  N-Acylsphingosine <=> Glucosylceramide. UDP-glucose + N-Acylsphingosine <=> UDP + Glucosylceramide (R01497, EC 2.4.1.80). Catalysed by ceramide glucosyltransferase: GlcT (143020988).
  Betaine aldehyde <=> Betaine. Betaine aldehyde + NAD+ + H2O <=> Betaine + NADH + 2 H+ (R02565, EC 1.2.1.8). Catalysed by aldehyde dehydrogenase family 7 member A1: Aldh7A1.
  Betaine aldehyde <=> Betaine. Betaine aldehyde + NADP+ + H2O <=> Betaine + NADPH + 2 H+ (R02566, EC 1.2.1.8). Catalysed by aldehyde dehydrogenase family 7 member A1: Aldh7A1.
  Lactosylceramide <=> Globotriaosylceramide. UDP-D-galactose + Lactosylceramide <=> UDP + Globotriaosylceramide (R05960, EC 2.4.1.228). Catalysed by lactosylceramide 4-alpha-galactosyltransferase: 143031654, 143031834, 143039862.
  D-Glucose 1-phosphate <=> D-Glucose 6-phosphate (R08639, EC 5.4.2.2). Catalysed by phosphoglucomutase: 143023177, Pgm1.
  L-Fucose 1-phosphate <=> GDP-L-fucose. GTP + L-Fucose 1-phosphate <=> Diphosphate + GDP-L-fucose (R01951, EC 2.7.7.30). Catalysed by fucose-1-phosphate guanylyltransferase: 143037531.
  Hexadecanoic acid <=> Palmitoyl-CoA. ATP + Hexadecanoic acid + CoA <=> AMP + Palmitoyl-CoA + Diphosphate (R01280, EC 6.2.1.3). Catalysed by long-chain-fatty-acid---CoA ligase: 143022067; long-chain-fatty-acid---CoA ligase: bgm (143035036).
  Ubiquinone + NADH + H+ => Ubiquinol + NAD+. Ubiquinone + NADH + H+ + 4 H+ <=> Ubiquinol + NAD+ + 4 H+ (R11945, EC 7.1.1.2). Catalysed by NADH-ubiquinone oxidoreductase chain 1: ND1 (9481017); NADH-ubiquinone oxidoreductase chain 3: ND3 (9481011); NADH-ubiquinone oxidoreductase chain 4: ND4 (9481013); NADH-ubiquinone oxidoreductase chain 4L: ND4L (9481014); NADH-ubiquinone oxidoreductase chain 6: ND6 (9481015); NADH dehydrogenase (ubiquinone) Fe-S protein 1: ND-75 (143037624); NADH dehydrogenase (ubiquinone) Fe-S protein 3: ND-30 (143025387); NADH dehydrogenase (ubiquinone) Fe-S protein 7: 143028243; NADH dehydrogenase (ubiquinone) Fe-S protein 8: ND-23 (143019673); NADH dehydrogenase (ubiquinone) flavoprotein 1: 143034480; NADH dehydrogenase (ubiquinone) flavoprotein 2: ND-24 (143021906).
  Ubiquinone + Succinate <=> Ubiquinol + Fumarate (R13223, EC 1.3.5.1). Catalysed by succinate dehydrogenase (ubiquinone) iron-sulfur subunit: 143027815.
  (Glc)3 (GlcNAc)2 (Man)9 (PP-Dol)1 + Protein asparagine <=> Dolichyl diphosphate + (Glc)3 (GlcNAc)2 (Man)9 (Asn)1. Protein asparagine + G00008 <=> Dolichyl diphosphate + G00009 (R05976, EC 2.4.99.18). Catalysed by dolichyl-diphosphooligosaccharide---protein glycosyltransferase: Stt3A (143039080), Stt3B (143040740); dolichyl-diphosphooligosaccharide---protein glycosyltransferase subunit 1 (ribophorin I): 143024712; dolichyl-diphosphooligosaccharide---protein glycosyltransferase subunit DAD1/OST2: Dad1 (143029635); dolichyl-diphosphooligosaccharide---protein glycosyltransferase subunit DDOST/WBP1: Ost48 (143029911).
  ADP + Orthophosphate <=> ATP + H2O. ATP + H2O <=> ADP + Orthophosphate (R00086, EC 3.6.1.15). Catalysed by nucleoside-triphosphatase: 143038632.
  Malonyl-[acyl-carrier protein] + Hexadecanoyl-[acp] <=> 3-Oxostearoyl-[acp]. Hexadecanoyl-[acp] + Malonyl-[acyl-carrier protein] <=> 3-Oxostearoyl-[acp] + Acyl-carrier protein + CO2 (R07762, EC 2.3.1.179, 2.3.1.199). Catalysed by 3-oxoacyl-[acyl-carrier-protein] synthase II: 143037887; elongation of very long chain fatty acids protein 6: Baldspot (143041017).
  Tetradecanoyl-[acp] <=> Tetradecanoic acid. Tetradecanoyl-[acp] + H2O <=> Acyl-carrier protein + Tetradecanoic acid (R08159, EC 3.1.2.14). Catalysed by fatty acid synthase, animal type: 143029840.
  Hexadecanoyl-[acp] <=> Hexadecanoic acid. Hexadecanoyl-[acp] + H2O <=> Acyl-carrier protein + Hexadecanoic acid (R01706, EC 2.3.1.85). Catalysed by fatty acid synthase, animal type: 143029840.
  Hexadecanoic acid <=> Palmitoyl-CoA. Palmitoyl-CoA + H2O <=> CoA + Hexadecanoic acid (R01274, EC 3.1.2.2, 3.1.2.22). Catalysed by acyl-coenzyme A thioesterase 1/2/4: 143022538, 143025600, 143032219, 143032402, 143036617; palmitoyl-protein thioesterase: Ppt2 (143021762), Ppt1 (143033975).
  Palmitoyl-CoA + Retinol <=> CoA + Retinyl palmitate (R02367, EC 2.3.1.76). Catalysed by diacylglycerol O-acyltransferase 1: mdy.
  Retinol <=> Retinal. Retinol + NAD+ <=> Retinal + NADH + H+ (R02124, EC 1.1.1.1, 1.1.1.105). Catalysed by S-(hydroxymethyl)glutathione dehydrogenase / alcohol dehydrogenase: 143023160; 17beta-estradiol 17-dehydrogenase / all-trans-retinol dehydrogenase (NAD+) / 3alpha(17beta)-hydroxysteroid dehydrogenase (NAD+): 143025434.
  Retinal <=> beta-Carotene. beta-Carotene + Oxygen <=> 2 Retinal (R00032, EC 1.13.11.63). Catalysed by beta-carotene 15,15'-dioxygenase: 143032479.
  Retinoate <=> all-trans-4-Hydroxyretinoic acid. Retinoate + [Reduced NADPH---hemoprotein reductase] + Oxygen <=> all-trans-4-Hydroxyretinoic acid + [Oxidized NADPH---hemoprotein reductase] + H2O (R08392, EC 1.14.14.1). Catalysed by cytochrome P450 family 2 subfamily C: 143038011.
  Links Retinol and Retinyl ester. Acyl-CoA + Retinol <=> CoA + Retinyl ester (R02366, EC 2.3.1.76). Catalysed by diacylglycerol O-acyltransferase 1: mdy.
  11-cis-Retinol <=> 11-cis-Retinyl palmitate. Palmitoyl-CoA + 11-cis-Retinol <=> CoA + 11-cis-Retinyl palmitate (R08381, EC 2.3.1.76). Catalysed by diacylglycerol O-acyltransferase 1: mdy.
  Retinol <=> Retinal. Retinol + NADP+ <=> Retinal + NADPH + H+ (R08379, EC 1.1.1.300). Catalysed by dehydrogenase/reductase SDR family member 4: 143029643; retinol dehydrogenase 13: 143031609.
  Pantetheine 4'-phosphate <=> Dephospho-CoA. Dephospho-CoA + H2O <=> Pantetheine 4'-phosphate + AMP (R03036, EC 3.6.1.9). Catalysed by ectonucleotide pyrophosphatase/phosphodiesterase family member 1/3: 143037164.
  Acetyl-CoA <=> Malonyl-CoA. Malonyl-CoA <=> Acetyl-CoA + CO2 (R00233, EC 4.1.1.9). Catalysed by malonyl-CoA decarboxylase: 143036931.
  Malonyl-CoA <=> Very-long-chain 3-oxoacyl-CoA. Very-long-chain acyl-CoA + Malonyl-CoA <=> Very-long-chain 3-oxoacyl-CoA + CO2 + CoA (R10825, EC 2.3.1.199). Catalysed by elongation of very long chain fatty acids protein 6: Baldspot; elongation of very long chain fatty acids protein 4: 143018200; elongation of very long chain fatty acids protein 7: 143037907.
  Acetoacetyl-CoA <=> Acetoacetate. Succinyl-CoA + Acetoacetate <=> Succinate + Acetoacetyl-CoA (R00410, EC 2.8.3.5). Catalysed by 3-oxoacid CoA-transferase: SCOT (143035779).
  Acetoacetyl-CoA <=> Acetoacetate. ATP + Acetoacetate + CoA <=> AMP + Diphosphate + Acetoacetyl-CoA (R01357, EC 6.2.1.16). Catalysed by acetoacetyl-CoA synthetase: 143028397.
  Propanoyl-CoA <=> (S)-Methylmalonyl-CoA. (S)-Methylmalonyl-CoA <=> Propanoyl-CoA + CO2 (R00923, EC 4.1.1.-). Catalysed by ethylmalonyl-CoA/methylmalonyl-CoA decarboxylase: 143029688.
  Propanoyl-CoA <=> 2-Methylacetoacetyl-CoA. Propanoyl-CoA + Acetyl-CoA <=> CoA + 2-Methylacetoacetyl-CoA (R00927, EC 2.3.1.16). Catalysed by acetyl-CoA acyltransferase 2: yip2; acetyl-CoA acyltransferase: Mtpbeta.
  Propanoyl-CoA <=> Enzyme N6-(S-propyldihydrolipoyl)lysine. Propanoyl-CoA + Enzyme N6-(dihydrolipoyl)lysine <=> CoA + Enzyme N6-(S-propyldihydrolipoyl)lysine (R10998, EC 2.3.1.168). Catalysed by 2-oxoisovalerate dehydrogenase E2 component (dihydrolipoyl transacylase): 143023175, Dbct.
  L-Glutamate <=> L-Glutamine. L-Glutamine + H2O <=> L-Glutamate + Ammonia (R00256, EC 3.5.1.2, 6.3.5.5). Catalysed by glutaminase: 143020695; carbamoyl-phosphate synthase / aspartate carbamoyltransferase / dihydroorotase: r.
  2-Oxoglutaramate <=> 2-Oxoglutarate. 2-Oxoglutaramate + H2O <=> 2-Oxoglutarate + Ammonia (R00269, EC 3.5.1.3). Catalysed by omega-amidase: 143033274.
  2-Oxoglutarate <=> L-Glutamate. 2 L-Glutamate + NAD+ <=> L-Glutamine + 2-Oxoglutarate + NADH + H+ (R00093, EC 1.4.1.14). Catalysed by glutamate synthase (NADH): 143037891.
  2-Oxoglutarate <=> L-Glutamate. L-Glutamate + NAD+ + H2O <=> 2-Oxoglutarate + Ammonia + NADH + H+ (R00243, EC 1.4.1.3). Catalysed by glutamate dehydrogenase (NAD(P)+): Gdh.
  Glycine + 2-Oxoglutarate <=> Glyoxylate + L-Glutamate. Glycine + H2O + Oxygen <=> Glyoxylate + Ammonia + Hydrogen peroxide (R00366, EC 1.4.3.3). Catalysed by D-amino-acid oxidase: Daao2 (143036974).
  (4R)-4-Hydroxy-2-oxoglutarate <=> L-erythro-4-Hydroxyglutamate. L-erythro-4-Hydroxyglutamate + 2-Oxoglutarate <=> (4R)-4-Hydroxy-2-oxoglutarate + L-Glutamate (R05052, EC 2.6.1.1). Catalysed by aspartate aminotransferase, cytoplasmic: 143027633; aspartate aminotransferase, mitochondrial: Got2.
  L-Serine + Glyoxylate <=> Glycine + Hydroxypyruvate. L-Serine + Pyruvate <=> Hydroxypyruvate + L-Alanine (R00585, EC 2.6.1.51). Catalysed by alanine-glyoxylate transaminase / serine-glyoxylate transaminase / serine-pyruvate transaminase: Agxt.
  Pyridoxine <=> Pyridoxine phosphate. ATP + Pyridoxine <=> ADP + Pyridoxine phosphate (R01909, EC 2.7.1.35). Catalysed by pyridoxine kinase: Pdxk (143025412).
  Pyridoxine <=> Pyridoxine phosphate. Pyridoxine + Orthophosphate <=> Pyridoxine phosphate + H2O (R01911, EC 3.1.3.74). Catalysed by pyridoxal phosphate phosphatase PHOSPHO2: 143023497.
  Hydroxypyruvate <=> 2-Hydroxy-3-oxopropanoate (R01394, EC 5.3.1.22). Catalysed by hydroxypyruvate isomerase: Gip (143017821).
  Glycine <=> L-Threonine. L-Threonine <=> Glycine + Acetaldehyde (R00751, EC 4.1.2.48). Catalysed by threonine aldolase: 143029137, 143030574.
  L-Threonine <=> L-2-Amino-3-oxobutanoic acid. L-Threonine + NAD+ <=> L-2-Amino-3-oxobutanoic acid + NADH + H+ (R01465, EC 1.1.1.103). Catalysed by threonine 3-dehydrogenase: Tdh (143035858).
  D-Aspartate <=> Oxaloacetate. D-Aspartate + H2O + Oxygen <=> Oxaloacetate + Ammonia + Hydrogen peroxide (R00359, EC 1.4.3.1). Catalysed by D-aspartate oxidase: Daao1 (143022145).
  Acetate <=> Acetyl adenylate. ATP + Acetate <=> Diphosphate + Acetyl adenylate (R00316, EC 6.2.1.1). Catalysed by acetyl-CoA synthetase: 143035295, AcCoAS.
  Acetyl adenylate <=> Acetyl-CoA. Acetyl adenylate + CoA <=> AMP + Acetyl-CoA (R00236, EC 6.2.1.1). Catalysed by acetyl-CoA synthetase: 143035295, AcCoAS.
  Acetaldehyde <=> Acetate. Acetaldehyde + NAD+ + H2O <=> Acetate + NADH + H+ (R00710, EC 1.2.1.3). Catalysed by aldehyde dehydrogenase (NAD+): 143038575; aldehyde dehydrogenase family 9 member A1: 143022425; aldehyde dehydrogenase family 7 member A1: Aldh7A1.
  Pyruvate <=> (R)-Lactate. (R)-Lactate + 2 Ferricytochrome c <=> Pyruvate + 2 Ferrocytochrome c + 2 H+ (R00197, EC 1.1.2.4). Catalysed by D-lactate dehydrogenase (cytochrome): 143025474.
  Pyruvate <=> Acetyl-CoA. Pyruvate + CoA + NAD+ <=> Acetyl-CoA + CO2 + NADH + H+ (R00209, EC 1.2.1.104). Catalysed by pyruvate dehydrogenase E1 component subunit alpha: 143025542; pyruvate dehydrogenase E1 component subunit beta: Pdhb (143020635); pyruvate dehydrogenase E2 component (dihydrolipoyllysine-residue acetyltransferase): muc (143035302), 143040259.
  Pyruvate <=> (S)-Lactate. (S)-Lactate + NAD+ <=> Pyruvate + NADH + H+ (R00703, EC 1.1.1.27). Catalysed by L-lactate dehydrogenase: Ldh (143038081).
